Transport [erm, er] in Saccharomyces cerevisiae S288C
Subsystem of The Consensus Genome-Scale Metabolic Model of Yeast (hongzhonglu/digital_cell_course), a genome-scale metabolic model of Saccharomyces cerevisiae S288C. It holds 4 reactions.

reaction | equation | compartment | EC | gene rule | PMID
r_3937: lignoceric acid transport, ER membrane-ER | lignoceric acid [endoplasmic reticulum membrane] <=> lignoceric acid [endoplasmic reticulum] | several | - | - | -
r_3938: cerotic acid transport, ER membrane-ER | cerotic acid [endoplasmic reticulum membrane] <=> cerotic acid [endoplasmic reticulum] | several | - | - | -
r_3939: ergosterol transport, ER-ER membrane | ergosterol [endoplasmic reticulum] <=> ergosterol [endoplasmic reticulum membrane] | several | - | - | -
r_3940: phosphate transport, ER-ER membrane | phosphate [endoplasmic reticulum] => phosphate [endoplasmic reticulum membrane] | several | - | - | -